KBase model GCF_000203835.1, a genome-scale metabolic model of Streptomyces coelicolor A3(2): subsystems with one or two reactions
The model file names no subsystems; reactions are grouped by the subsystem or pathway that their identifiers have in BiGG, VMH, KEGG or MetaCyc, so a group may be only a fragment of its pathway.

1. Isochorismate pyruvate-hydrolase, EC 3.3.2.1
   H2O + Isochorismate => Pyruvate + 2,3-Dihydroxy-2,3-dihydrobenzoate  (cytosol)
   Genes: SCO2330
2. isochorismate pyruvate-lyase (salicylate-forming), EC 4.2.99.21
   Isochorismate => Pyruvate + SALC  (cytosol)
   Genes: SCO7402
Subsystem: Biosynthesis of siderophore group nonribosomal peptides

1. Sulfate adenyltransferase
   H2O + ATP + GTP + Sulfate <=> Phosphate + PPi + GDP + H+ + APS  (cytosol)
   Genes: SCO6098 and SCO6097
2. O3-acetyl-L-serine:thiosulfate 2-amino-2-carboxyethyltransferase (reducing, L-cysteine-forming), EC 2.5.1.47, 2.5.1.49
   H2S2O3 + O-Acetyl-L-serine + trdrd => Acetate + H+ + Sulfite + L-Cysteine + trdox  (cytosol)
   Genes: SCO0992 and SCO2910
Subsystem: Cysteine Metabolism

1. sn-glycerol 3-phosphate:ubiquinone-8 oxidoreductase, EC 1.1.5.3, 1.1.99.5
   Glycerol-3-phosphate + Ubiquinone-8 => Glycerone-phosphate + Ubiquinol-8  (cytosol)
   Genes: SCO1661
2. anaerobic glycerol-3-phosphate dehydrogenase, EC 1.1.5.3, 1.1.99.5
   Glycerol-3-phosphate + 2-Demethylmenaquinone 8 => Glycerone-phosphate + 2-Demethylmenaquinol 8  (cytosol)
   Genes: SCO1661
Subsystem: glycerol-3-phosphate to cytochrome bo oxidase electron transfer

1. diphosphate phosphohydrolase, EC 3.6.1.1
   H2O + PPi => 2 Phosphate + H+  (cytosol)
   Genes: SCO3409
Subsystem: (aminomethyl)phosphonate degradation

1. L-Serine hydro-lyase (adding homocysteine), EC 4.2.1.22
   L-Serine + Homocysteine <=> H2O + Cystathionine  (cytosol)
   Genes: SCO3077
Subsystem: Methionine Metabolism

1. D-O-Phosphoserine phosphohydrolase, EC 3.1.3.3
   H2O + D-O-Phosphoserine => Phosphate + D-Serine  (cytosol)
   Genes: SCO7321
Subsystem: Amino acids and related molecules

1. 1-hydroxy-2-naphthoate,NADH:oxygen oxidoreductase (2-hydroxylating, decarboxylating), EC 1.14.13.1, 1.14.13.135
   NADH + O2 + 2 H+ + 1-Hydroxy-2-naphthoate => H2O + NAD + CO2 + 1,2-Naphthalenediol  (cytosol)
   Genes: SCO3245
Subsystem: Polycyclic aromatic hydrocarbon degradation

1. dihydroorotic acid (menaquinone-8), EC 1.3.3.1
   S-Dihydroorotate + Menaquinone 8 => Orotate + Menaquinol 8  (cytosol)
   Genes: SCO1482
Subsystem: Purine and Pyrimidine Biosynthesis

1. calcium transport in/out via proton antiporter, EC 2.A.19.-.-
   Ca2+ [cytosol] + H+ [extracellular space] <=> Ca2+ [extracellular space] + H+ [cytosol]
   Genes: SCO1962
2. L-lactate reversible transport via proton symport
   H+ [extracellular space] + L-Lactate [extracellular space] <=> H+ [cytosol] + L-Lactate [cytosol]
   Genes: SCO3029
Subsystem: Transport, extracellular

1. (5-Glutamyl)-peptide:amino-acid 5-glutamyltransferase, EC 2.3.2.2
   L-Glutamate + L-3-Cyanoalanine <=> H2O + gamma-Glutamyl-beta-cyanoalanine  (cytosol)
   Genes: SCO6444 and SCO5945 and SCO6407
Subsystem: Cyanoamino acid metabolism

1. glycerol transport in/out via diffusion reversible
   Glycerol [cytosol] <=> Glycerol [extracellular space]
   Genes: SCO1659 and SCO4057
Subsystem: glycerol degradation I

1. FMNH2:NAD+ oxidoreductase, EC 1.5.1.-, 1.5.1.29, 1.5.1.39
   NADH + FMN + 2 H+ => NAD + FMNH2  (cytosol)
   Genes: SCO3295
Subsystem: Butirosin and neomycin biosynthesis

1. 2,5-Dihydro-5-oxofuran-2-acetate lyase (decyclizing), EC 5.5.1.1
   Muconolactone <=> H+ + cis,cis-Muconate  (cytosol)
   Genes: SCO0358 and SCO0347
Subsystem: catechol degradation to beta-ketoadipate

1. trans-hexaprenyltranstransferase, EC 2.5.1.-, 2.5.1.30
   Isopentenyldiphosphate + all-trans-Hexaprenyl diphosphate => PPi + H+ + all-trans-Heptaprenyl diphosphate  (cytosol)
   Genes: SCO4583
Subsystem: Teichoic acid biosynthesis

1. Undecaprenyl-diphospho-N-acetylmuramoyl-(N-acetylglucosamine)-, EC 6.3.1.2
   ATP + NH3 + Undecaprenyl-diphospho-N-acetylmuramoyl-(N-acetylglucosamine)-L-alanyl-D-glutamyl-L-lysyl-D-alanyl-D-alanine => ADP + Phosphate + H+ + Undecaprenyl-diphospho-N-acetylmuramoyl-(N-acetylglucosamine)-L-alanyl-D-glutaminyl-L-lysyl-D-alanyl-D-alanine  (cytosol)
   Genes: SCO2241 and SCO2198
Subsystem: Peptidoglycan Metabolism

1. Acylamide aminohydrolase, EC 3.5.1.4
   H2O + Benzamide => NH3 + Benzoate  (cytosol)
   Genes: SCO3807 and SCO6411 and SCO6414 and SCO1455
2. 4-Nitrophenyl phosphate phosphohydrolase, EC 3.1.3.1, 3.1.3.2, 3.1.3.41
   H2O + 4-Nitrophenyl phosphate => Phosphate + PNP  (cytosol)
   Genes: SCO0324
Subsystem: Aminobenzoate degradation

1. FE3t4
   fe3 [extracellular space] => fe3 [cytosol]
   Genes: SCO2276 and SCO2275
2. Potassium uptake, EC 1.A.1.-.-
   K+ [extracellular space] <=> K+ [cytosol]
   Genes: SCO2656 and SCO0836
Subsystem: Transport, Outer Membrane Porin

1. ATP:lipoate adenylyltransferase, EC 2.7.7.63
   ATP + Lipoate <=> PPi + Lipoyl-AMP  (cytosol)
   Genes: SCO6423
Subsystem: Lipoic acid metabolism

1. Superoxide:superoxide oxidoreductase, EC 1.15.1.1
   2 H+ + 2 O2- => O2 + H2O2  (cytosol)
   Genes: SCO2633
Subsystem: superoxide radicals degradation

1. GTP 7,8-8,9-dihydrolase, EC 3.5.4.16
   H2O + GTP => Formate + H+ + 7,8-Dihydroneopterin 3'-triphosphate  (cytosol)
   Genes: SCO3403
2. 1,4-dihydroxy-2-naphthoate octaprenyltransferase, EC 2.5.1.74
   1-4-Dihydroxy-2-naphthoate + Farnesylfarnesylgeraniol => CO2 + PPi + 2-Demethylmenaquinol 8  (cytosol)
Subsystem: superpathway of chorismate metabolism

1. fumarate reductase, EC 1.3.99.1
   Fumarate + Menaquinol 8 <=> Succinate + Menaquinone 8  (cytosol)
   Genes: (SCO5107 and SCO4856 and SCO7109 and SCO0923) or (SCO4858 and SCO4857) or (SCP1.260 and SCO0922 and SCO5106 and SCO4855 and SCO4856 and SCO5107 and SCO7109 and SCO0923)
2. fumarate reductase, EC 1.3.99.1
   Fumarate + 2-Demethylmenaquinol 8 <=> Succinate + 2-Demethylmenaquinone 8  (cytosol)
   Genes: (SCO5107 and SCO4856 and SCO7109 and SCO0923) or (SCO4858 and SCO4857) or (SCO0922 and SCP1.260 and SCO5106 and SCO4855 and SCO4856 and SCO5107 and SCO7109 and SCO0923)
Subsystem: Citric Acid Cycle

1. salicylate,NADH:oxygen oxidoreductase (1-hydroxylating, decarboxylating), EC 1.14.13.1
   NADH + O2 + 2 H+ + SALC => H2O + NAD + CO2 + Catechol  (cytosol)
   Genes: SCO3245
Subsystem: Dioxin degradation

1. NADH dehydrogenase (ubiquinone-8 & 3.5 protons), EC 1.6.5.3
   NADH [cytosol] + 4.5 H+ [cytosol] + Ubiquinone-8 [cytosol] <=> NAD [cytosol] + 3.5 H+ [extracellular space] + Ubiquinol-8 [cytosol]
   Genes: SCO6039 or (SCO4606 and SCO4607 and SCO4571 and SCO4562 and SCO4572 and SCO4604 and SCO4601 and SCO4603 and SCO4575 and SCO4569 and SCO4600 and SCO4608 and SCO4602 and SCO4605 and SCO4574 and SCO4566 and SCO4568 and SCO3392 and SCO4570 and SCO4563 and SCO4567 and SCO4599 and SCO4564 and SCO4573 and SCO4565)
Subsystem: Oxidoreduction of electron transfer metabolites

1. Farnesyl diphosphate:Isopentenyl diphosphate farnesyl cistransferase, EC 2.5.1.-
   Isopentenyldiphosphate + Farnesyldiphosphate => PPi + H+ + trans,trans,cis-Geranylgeranyl diphosphate  (cytosol)
   Genes: SCP1.212
Subsystem: rubber biosynthesis

1. acyl-CoA dehydrogenase (hexadecanoyl-CoA)
   NADH + H+ + (2E)-Hexadecenoyl-CoA => NAD + Palmitoyl-CoA  (cytosol)
   Genes: SCO6791
Subsystem: Lipids

1. Phosphoenolpyruvate:glycerone phosphotransferase, EC 2.7.1.121
   Phosphoenolpyruvate + Glycerone <=> Pyruvate + Glycerone-phosphate  (cytosol)
   Genes: SCO7071 or SCO7071 or SCO7072 or SCO7073
Subsystem: glycerol degradation V

1. glutathione gamma-glutamylaminopeptidase, EC 2.3.2.2, 3.4.19.13
   H2O + GSH <=> L-Glutamate + Cys-Gly  (cytosol)
   Genes: SCO6444 and SCO5945 and SCO6407
2. L-cysteinylglycine dipeptidase, EC 3.4.11.1, 3.4.11.2, 3.4.11.23
   H2O + Cys-Gly <=> Glycine + L-Cysteine  (cytosol)
   Genes: (SCO6409 and SCO2266 and SCO4724) or SCO2179 or SCO2643
Subsystem: Glutathione metabolism

1. rxn11040, EC 1.1.1.343, 1.1.1.44
   NAD + 6-Phospho-D-gluconate <=> NADH + CO2 + D-Ribulose5-phosphate  (cytosol)
   Genes: SCO3877 and SCO6658 and SCO0975
Subsystem: heterolactic fermentation

1. F(1)-ATPase, EC 3.6.3.14, 7.1.2.2
   ADP [cytosol] + Phosphate [cytosol] + 4 H+ [extracellular space] <=> H2O [cytosol] + ATP [cytosol] + 3 H+ [cytosol]
   Genes: SCO5371 and SCO5370 and SCO5373 and SCO5372 and SCO5374
Subsystem: ATP biosynthesis

1. 6-phospho-beta-glucosidase
   H2O + Salicin-6P => D-glucose-6-phosphate + Saligenin  (cytosol)
   Genes: SCO6670
Subsystem: Carbohydrates and related molecules

1. S-adenosyl-L-methionine:uroporphyrinogen-III C-methyltransferase, EC 2.1.1.107
   S-Adenosyl-L-methionine + UroporphyrinogenIII <=> S-Adenosyl-homocysteine + H+ + Precorrin 1  (cytosol)
   Genes: SCO1553 and SCO3317
2. S-adenosyl-L-methionine:precorrin-1 C-methyltransferase, EC 2.1.1.107
   S-Adenosyl-L-methionine + Precorrin 1 <=> S-Adenosyl-homocysteine + Precorrin 2  (cytosol)
   Genes: SCO1553 and SCO3317
Subsystem: adenosylcobalamin biosynthesis II (aerobic)

1. alanine racemase, EC 5.1.1.1
   L-Alanine <=> D-Alanine  (cytosol)
   Genes: SCO4745
2. D-AlanineD-Alanine ligase (ADP-forming), EC 6.3.2.4
   ATP + 2 D-Alanine => ADP + Phosphate + H+ + Ala-Ala  (cytosol)
Subsystem: D-Alanine metabolism

1. Acetoacetate:CoA ligase (AMP-forming), EC 6.2.1.16
   ATP + CoA + Acetoacetate => PPi + AMP + H+ + Acetoacetyl-CoA  (cytosol)
   Genes: (SCO1393 and SCO6196) or (SCO7329 and SCO6196 and SCO4503 and SCO2720 and SCO2131 and SCO3436 and SCO6968 and SCO6790 and SCO6431 and SCO6552 and SCO2561 and SCO5891 and SCO7244 and SCO2444)
Subsystem: Butanoate metabolism

1. D-lactate dehydrogenase, EC 1.1.-.-, 1.1.2.4, 1.1.5.-
   D-Lactate + Ubiquinone-8 => Pyruvate + Ubiquinol-8  (cytosol)
   Genes: SCO3594 and SCO2118
Subsystem: superpathway of methylglyoxal degradation

1. dihydronicotinamide adenine dinucleotide-coenzyme Q reductase, EC 1.6.5.2, 1.6.5.3, 1.6.5.9
   NADH + H+ + Ubiquinone-8 => NAD + Ubiquinol-8  (cytosol)
   Genes: SCO3092 and SCO6496 and SCO7319 and SCO7101 and SCO0158 and SCO3713 and SCO4119
2. fumarate reductase complex (i.e. FRD, involved in anaerobic respiration, repressed in aerobic respiration), EC 1.3.5.1, 1.3.99.1
   Succinate + Ubiquinone-8 <=> Fumarate + Ubiquinol-8  (cytosol)
   Genes: (SCO5107 and SCO4856 and SCO7109 and SCO0923) or (SCO4858 and SCO4857) or (SCP1.260 and SCO0922 and SCO5106 and SCO4855 and SCO4856 and SCO5107 and SCO7109 and SCO0923)
Subsystem: aerobic respiration I (cytochrome c)

1. acetyl-CoA:acetoin O-acetyltransferase, EC 2.3.1.190
   NAD + CoA + ACTN <=> NADH + Acetyl-CoA + H+ + Acetaldehyde  (cytosol)
   Genes: SCO1270 and SCO1268 and SCO1269
Subsystem: acetoin degradation

1. geranylgeranyl-diphosphate:isopentenyl-diphosphate transtransferase, EC 2.5.1.81
   Isopentenyldiphosphate + Geranylgeranyl diphosphate => PPi + H+ + pendp  (cytosol)
   Genes: SCO4583
Subsystem: ophiobolin F biosynthesis

1. UDP-N-acetyl-D-glucosamine:undecaprenyl-phosphate N-acetyl-D-glucosamine phosphotransferase, EC 2.7.8.33
   UDP-N-acetylglucosamine + Undecaprenylphosphate <=> UMP + Undecaprenyl diphospho N-acetyl-glucosamine  (cytosol)
   Genes: SCO5365
Subsystem: enterobacterial common antigen biosynthesis

1. PPTT, EC 2.5.1.-, 2.5.1.33
   Isopentenyldiphosphate + pendp => PPi + H+ + all-trans-Hexaprenyl diphosphate  (cytosol)
   Genes: SCO4583
Subsystem: Quinone Biosynthesis

1. S-methylmethionine homocysteine transmethylase, EC 2.1.1.10
   Homocysteine + S-Methyl-L-methionine <=> 2 L-Methionine + H+  (cytosol)
   Genes: SCO6137
Subsystem: L-methionine salvage from L-homocysteine

1. trans-2-hexenoyl-CoA  reductase (NAD+), EC 1.3.1.44
   NADH + H+ + (2E)-Hexenoyl-CoA => NAD + Hexanoyl-CoA  (cytosol)
   Genes: SCO6791
Subsystem: pyruvate fermentation to hexanol (engineered)

1. pyruvic (cytochrome b1) dehydrogenase, EC 1.2.2.2, 1.2.5.1
   H2O + Pyruvate + Ubiquinone-8 => CO2 + Acetate + Ubiquinol-8  (cytosol)
   Genes: SCO6155
Subsystem: pyruvate to cytochrome bo oxidase electron transfer

1. acyl-coenzyme A ligase, EC 6.2.1.3
   ATP + CoA + ocdca => PPi + AMP + H+ + strcoa  (cytosol)
   Genes: SCO7329 and SCO6196 and SCO4503 and SCO2720 and SCO2131 and SCO6790 and SCO3436 and SCO6968 and SCO6431 and SCO6552 and SCO2561 and SCO5891 and SCO7244 and SCO2444
2. acyl-coenzyme A ligase, EC 6.2.1.3
   ATP + CoA + Myristic acid => PPi + AMP + H+ + Myristoyl-CoA  (cytosol)
   Genes: SCO7329 and SCO6196 and SCO4503 and SCO2131 and SCO2720 and SCO6968 and SCO3436 and SCO6790 and SCO6431 and SCO6552 and SCO2561 and SCO5891 and SCO7244 and SCO2444
Subsystem: long-chain fatty acid activation

1. 3-Hydroxy-2-methylpropanoate:NAD+ oxidoreductase, EC 1.1.1.31
   NAD + 3-Hydroxyisobutyrate <=> NADH + H+ + 3-Oxo-2-methylpropanoate  (cytosol)
   Genes: SCO1591 and SCO6026 and SCO6732 and SCO6789 and SCO0984 and SCO5072 and SCO6297 and SCO5385 and SCO6475
Subsystem: Valine, leucine, and isoleucine metabolism

1. 2-oxoglutarate synthase (rev), EC 1.2.7.3
   CO2 + H+ + Succinyl-CoA + Reducedferredoxin <=> CoA + 2-Oxoglutarate + Oxidizedferredoxin  (cytosol)
   Genes: (SCO6270 and SCO4595) or (SCO6269 and SCO4594)
Subsystem: Central Metabolism

1. Succinate:(acceptor) oxidoreductase, EC 1.3.99.1
   Fumarate + FADH2 => FAD + Succinate + H+  (cytosol)
   Genes: SCO4858 or SCO4857 or (SCO0922 and SCP1.260 and SCO5106 and SCO4855 and SCO4856 and SCO5107 and SCO7109 and SCO0923)
Subsystem: Carbon fixation pathways in prokaryotes

1. 2-Oxoglutarate dehydrogenase complex, EC 1.2.1.M9, 1.2.4.2, 1.8.1.4
   NAD + CoA + 2-Oxoglutarate <=> NADH + CO2 + Succinyl-CoA  (cytosol)
   Genes: SCO5281 or SCO5281
Subsystem: superpathway of cytosolic glycolysis (plants), pyruvate dehydrogenase and TCA cycle

1. potassium transport out via proton antiport, EC 2.A.37.-.-
   H+ [extracellular space] + K+ [cytosol] <=> H+ [cytosol] + K+ [extracellular space]
   Genes: SCO5875 and SCO5876
Subsystem: Channel-type facilitator

1. AMID5, EC 3.5.1.4
   H2O + Acrylamide => NH3 + Acrylate  (cytosol)
   Genes: SCO3807 and SCO1455 and SCO6414 and SCO6411
Subsystem: Styrene degradation

1. UDPglucose:D-glucose-6-phosphate 1-alpha-D-glucosyltransferase, EC 2.4.1.15
   UDP-glucose + D-glucose-6-phosphate <=> UDP + Trehalose 6-phosphate  (cytosol)
   Genes: SCO4290
Subsystem: trehalose biosynthesis I

1. rxn03931, EC 3.7.1.-
   H2O + DKDI => H+ + DKH  (cytosol)
   Genes: SCO2727 and SCO6975
Subsystem: Inositol Metabolism

1. adenylate kinase (Inorganic triphosphate)
   AMP + Triphosphate <=> ADP + PPi  (cytosol)
   Genes: SCO4723
Subsystem: Nucleotide Metabolism

1. arsenite transporter via uniport
   Arsenite [cytosol] <=> Arsenite [extracellular space]
   Genes: SCO7367
Subsystem: arsenic detoxification (mammals)

1. (S)-dihydroorotate:quinone oxidoreductase, EC 1.3.3.1, 1.3.5.2
   S-Dihydroorotate + Ubiquinone-8 => Orotate + Ubiquinol-8  (cytosol)
   Genes: SCO1482
Subsystem: superpathway of histidine, purine, and pyrimidine biosynthesis

1. Ferredoxin:NADP+ oxidoreductase, EC 1.18.1.2
   NADP + H+ + Reducedferredoxin <=> NADPH + Oxidizedferredoxin  (cytosol)
   Genes: SCO0681
Subsystem: Respiration

1. ATP:Sedoheptulose 7-phosphate 1-phosphotransferase, EC 2.7.1.11
   ATP + Sedoheptulose7-phosphate <=> ADP + H+ + Sedoheptulose 1,7-bisphosphate  (cytosol)
   Genes: SCO2119 and SCO1214 and SCO5426
Subsystem: sedoheptulose bisphosphate bypass

1. S-adenosyl-L-methionine:(E)-prop-1-ene-1,2,3-tricarboxylate 2'-O-methyltransferase, EC 2.1.1.144
   S-Adenosyl-L-methionine + trans-Aconitate <=> S-Adenosyl-homocysteine + (E)-3-(Methoxycarbonyl)pent-2-enedioate  (cytosol)
   Genes: SCO3132
Subsystem: Alternate Carbon

1. D-glucose-6-phosphate:NADP+ 1-oxidoreductase, EC 1.1.1.363, 1.1.1.49
   NADP + D-glucose-6-phosphate <=> NADPH + H+ + 6-phospho-D-glucono-1-5-lactone  (cytosol)
   Genes: SCO1937 and SCO6661
Subsystem: pentose phosphate pathway (oxidative branch) I

1. fatty-acid--CoA ligase (octadecenoate)
   ATP + CoA + octadecenoate => PPi + AMP + Octadecenoyl-CoA  (cytosol)
   Genes: SCO7329 and SCO6196 and SCO4503 and SCO2720 and SCO2131 and SCO6790 and SCO3436 and SCO6968 and SCO6431 and SCO6552 and SCO2561 and SCO5891 and SCO7244 and SCO2444
Subsystem: Fatty acid activation

1. b-ketoacyl synthetase (n-C18:1)
   15 NADPH + Acetyl-CoA + 22 H+ + 8 Malonyl-CoA => 7 H2O + 15 NADP + 9 CoA + 8 CO2 + octadecenoate  (cytosol)
Subsystem: Fatty acid synthesis

1. heptosyltransferase I (LPS core synthesis), EC 2.4.-.-
   3 H+ + kdo2-lipid a + ADP-L-glycero-D-manno-heptose => ADP + heptosyl-kdo2-lipidA  (cytosol)
2. heptosyltransferase II (LPS core synthesis), EC 2.-.-.-
   ADP-L-glycero-D-manno-heptose + heptosyl-kdo2-lipidA => ADP + heptosyl-heptosyl-kdo2-lipidA  (cytosol)
Subsystem: Lipid A-core biosynthesis (E. coli K-12)

1. diaminopimelate dehydrogenase
   NADPH + NH3 + 2 H+ + tetrahydrodipicolinate => NADP + meso-2,6-Diaminopimelate  (cytosol)
Subsystem: Threonine and Lysine Metabolism

1. L-Aspartate-4-semialdehyde hydro-lyase (adding pyruvate and cyclizing), EC 4.2.1.52
   Pyruvate + L-Aspartate4-semialdehyde => 2 H2O + H+ + Dihydrodipicolinate  (cytosol)
Subsystem: L-lysine biosynthesis I

1. D-arabinose-5-phosphate aldose-ketose-isomerase, EC 5.3.1.13
   D-Ribulose5-phosphate => D-Arabinose5-phosphate  (cytosol)
Subsystem: superpathway of (Kdo)2-lipid A biosynthesis